One subsystem of AGORA2 Escherichia coli p0305293 8, a genome-scale metabolic model of Escherichia coli p0305293 8, version 2.01: 23 reactions and 18 genes.

1. Carbamoyl-Phosphate Synthase (Glutamine-Hydrolysing), EC 6.3.5.5
   2 ATP + L-glutamine + H2O + Bicarbonate -> 2 ADP + Carbamoyl phosphate + L-glutamate + 2 H+ + phosphate  (cytosol)
   Genes: 1116096.3.546_4.peg or 1116096.3.547_1.peg

2. aspartate carbamoyltransferase, EC 2.1.3.2
   L-aspartate + Carbamoyl phosphate -> N-Carbamoyl-L-aspartate + H+ + phosphate  (cytosol)
   Genes: 1116096.3.667_5.peg

3. Dihydroorotase, EC 3.5.2.3
   (S)-dihydroorotate + H2O <-> N-Carbamoyl-L-aspartate + H+  (cytosol)
   Genes: 1116096.3.1519_6.peg

4. CTP Synthase (Glutamine), EC 6.3.4.2
   ATP + L-glutamine + H2O + UTP -> ADP + CTP + L-glutamate + 2 H+ + phosphate  (cytosol)
   Genes: 1116096.3.3409_19.peg

5. dihydoorotic acid dehydrogenase (quinone8), EC 1.3.5.2
   (S)-dihydroorotate + Ubiquinone-8 -> Orotate + Ubiquinol-8  (cytosol)
   Genes: 1116096.3.1403_12.peg

6. Orotidine-5-phosphate pyrophosphate phosphoribosyltransferase, EC 2.4.2.10
   Orotate + 5-Phospho-alpha-D-ribose 1-diphosphate -> Orotidine 5-phosphate + Diphosphate  (cytosol)
   Genes: 1116096.3.4359_13.peg

7. Orotidine-5-Phosphate Decarboxylase, EC 4.1.1.23
   H+ + Orotidine 5-phosphate -> CO2 + UMP  (cytosol)
   Genes: 1116096.3.1803_14.peg

8. dihydroorotic acid (menaquinone-8), EC 1.3.5.2
   (S)-dihydroorotate + Menaquinone 8 -> Menaquinol 8 + Orotate  (cytosol)
   Genes: 1116096.3.1403_12.peg

9. Uridine Kinase (ATP:Uridine), EC 2.7.1.213, 2.7.1.48
   ATP + Uridine -> ADP + H+ + UMP  (cytosol)
   Genes: ECP03052938_RS13370

10. cytidine kinase (dCTP:Cytidine), EC 2.7.1.48
   Cytidine + dCTP -> CMP + dCDP + H+  (cytosol)
   Genes: ECP03052938_RS13370

11. cytidine kinase (dUTP:Cytidine), EC 2.7.1.48
   Cytidine + dUTP -> CMP + dUDP + H+  (cytosol)
   Genes: ECP03052938_RS13370

12. cytidine kinase (dATP:Cytidine), EC 2.7.1.48
   Cytidine + dATP -> CMP + dADP + H+  (cytosol)
   Genes: ECP03052938_RS13370

13. cytidine kinase (dGTP:Cytidine), EC 2.7.1.48
   Cytidine + dGTP -> CMP + dGDP + H+  (cytosol)
   Genes: ECP03052938_RS13370

14. cytidine kinase (dTTP:Cytidine), EC 2.7.1.48
   Cytidine + dTTP -> CMP + dTDP + H+  (cytosol)
   Genes: ECP03052938_RS13370

15. uridine kinase (GTP:Uridine), EC 2.7.1.48
   GTP + Uridine -> GDP + H+ + UMP  (cytosol)
   Genes: ECP03052938_RS13370

16. uridine kinase (ITP:Uridine), EC 2.7.1.48
   ITP(3-) + Uridine -> H+ + IDP(3-) + UMP  (cytosol)
   Genes: ECP03052938_RS13370

17. uridine kinase (UTP:Uridine), EC 2.7.1.48
   Uridine + UTP -> H+ + UDP + UMP  (cytosol)
   Genes: ECP03052938_RS13370

18. uridine kinase (dCTP:Uridine), EC 2.7.1.48
   dCTP + Uridine -> dCDP + H+ + UMP  (cytosol)
   Genes: ECP03052938_RS13370

19. uridine kinase (dUTP:Uridine), EC 2.7.1.48
   dUTP + Uridine -> dUDP + H+ + UMP  (cytosol)
   Genes: ECP03052938_RS13370

20. uridine kinase (dATP:Uridine), EC 2.7.1.48
   dATP + Uridine -> dADP + H+ + UMP  (cytosol)
   Genes: ECP03052938_RS13370

21. uridine kinase (dGTP:Uridine), EC 2.7.1.48
   dGTP + Uridine -> dGDP + H+ + UMP  (cytosol)
   Genes: ECP03052938_RS13370

22. uridine kinase (dTTP:Uridine), EC 2.7.1.48
   dTTP + Uridine -> dTDP + H+ + UMP  (cytosol)
   Genes: ECP03052938_RS13370

23. yUMP synthetase, EC 4.2.1.70
   alpha-D-Ribose 5-phosphate + uracil <-> H2O + Pseudouridine 5-phosphate  (cytosol)
   Genes: (ECP03052938_RS19660 and ECP03052938_RS14810) or (ECP03052938_RS08310 and ECP03052938_RS07815 and ECP03052938_RS09015 and ECP03052938_RS16145 and (ECP03052938_RS02880 or ECP03052938_RS01900) and ECP03052938_RS14175)

Genes: 1116096.3.667_5.peg, 1116096.3.546_4.peg, 1116096.3.547_1.peg, 1116096.3.3409_19.peg, 1116096.3.1403_12.peg, 1116096.3.1519_6.peg, 1116096.3.1803_14.peg, 1116096.3.4359_13.peg, ECP03052938_RS13370, ECP03052938_RS19660, ECP03052938_RS14810, ECP03052938_RS08310, ECP03052938_RS07815, ECP03052938_RS09015, ECP03052938_RS16145, ECP03052938_RS02880, ECP03052938_RS01900, ECP03052938_RS14175

Subsystem: Pyrimidine synthesis